RA5 (SystemsBioinformatics/pub-data): Cyanoamino acid metabolism
Organism: Pseudomonas putida KT2440
10 reactions and 7 genes.

reaction | equation | compartment | EC | gene rule | PMID
gamma-Amino-gamma-cyanobutanoate aminohydrolase | 2 H2O + gamma-Amino-gamma-cyanobutanoate -> Ammonia + Glutamate | system | 3.5.5.1 | PP_0939 or PP_4463 or PP_0382 | -
(R)-Prunasin beta-D-glucohydrolase | H2O + Prunasin <-> D-Glucose + Mandelonitrile | system | 3.2.1.21, 3.2.1.118 | PP_1403 | -
amygdalin beta-glucosidase | D-Glucose + Prunasin <-> H2O + Amygdalin | system | 3.2.1.21, 3.2.1.117 | PP_1403 | -
alpha-Aminopropiononitrile aminohydrolase | 2 H2O + alpha-Aminopropiononitrile -> Ammonia + Alanine | system | 3.5.5.1 | PP_0939 or PP_4463 or PP_0382 | -
(5-glutamyl)-peptide:amino-acid 5-glutamyltransferase | L-Glutamate + 3-Cyano-L-alanine -> H2O + gamma-Glutamyl-beta-cyanoalanine | system | 2.3.2.2 | PP_3535 or PP_4659 | -
gamma-glutamyl-beta-aminopropiononitrile amidohydrolase | L-Glutamate + 3-Aminopropiononitrile -> H2O + gamma-Glutamyl-beta-aminopropiononitrile | system | 2.3.2.2 | PP_3535 or PP_4659 | -
glycine:acceptor oxidoreductase (hydrogen-cyanide-forming) | 2 Acceptor + Glycine <-> CO2 + 2 Reduced acceptor + Hydrogen cyanide | system | 1.4.99.5 | PP_4456 | -
beta-D-glucoside glucohydrolase | H2O + Dhurrin -> beta-D-Glucose + (S)-4-Hydroxymandelonitrile | system | 3.2.1.21 | PP_1403 | -
beta-D-glucoside glucohydrolase | H2O + Lotaustralin -> beta-D-Glucose + (2R)-2-Hydroxy-2-methylbutanenitrile | system | 3.2.1.21 | PP_1403 | -
beta-D-glucoside glucohydrolase | H2O + Linamarin -> beta-D-Glucose + Acetone cyanohydrin | system | 3.2.1.21 | PP_1403 | -

Genes: PP_0939, PP_4463, PP_0382, PP_1403, PP_3535, PP_4659, PP_4456